Glutathione metabolism - Dechloromonas sp. TW-R-39-2
KEGG pathway dech00480
Organism: Dechloromonas sp. TW-R-39-2 (Prokaryotes > Bacteria > Betaproteobacteria > Dechloromonas)
Derived from the reference map by orthology, which does not show that the pathway is active here.
Class: Metabolism > Metabolism of other amino acids

## Glutathione biosynthesis, glutamate => glutathione (module M00118, complete in this genome)
1) L-Glutamate => gamma-L-Glutamyl-L-cysteine. ATP + L-Glutamate + L-Cysteine <=> ADP + Orthophosphate + gamma-L-Glutamyl-L-cysteine (R00894, EC 6.3.2.2). Catalysed by glutamate---cysteine ligase: gshA (GBK02_01860).
2) gamma-L-Glutamyl-L-cysteine => Glutathione. ATP + gamma-L-Glutamyl-L-cysteine + Glycine <=> ADP + Orthophosphate + Glutathione (R00497, EC 6.3.2.3). Catalysed by glutathione synthase: gshB (GBK02_01855).

## Further reactions
- 5-Oxoproline => L-Glutamate. ATP + 5-Oxoproline + 2 H2O <=> ADP + Orthophosphate + L-Glutamate (R00251, EC 3.5.2.9). Catalysed by 5-oxoprolinase (ATP-hydrolysing) subunit A: pxpA (GBK02_02680).
- Glutathione => Glutathione disulfide. Hydrogen peroxide + 2 Glutathione <=> Glutathione disulfide + 2 H2O (R00274, EC 1.11.1.9). Catalysed by glutathione peroxidase: GBK02_02730, GBK02_04435.
- Cys-Gly => Glycine + L-Cysteine. Cys-Gly + H2O <=> L-Cysteine + Glycine (R00899, EC 3.4.11.1, 3.4.11.2, 3.4.13.-). Catalysed by leucyl aminopeptidase: GBK02_06775; aminopeptidase N: pepN (GBK02_16270); dipeptidase D: pepD (GBK02_08715).
- R-S-Cysteinylglycine => S-Substituted L-cysteine + Glycine. R-S-Cysteinylglycine + H2O <=> S-Substituted L-cysteine + Glycine (R04951, EC 3.4.11.1, 3.4.11.2, 3.4.13.-). Catalysed by leucyl aminopeptidase: GBK02_06775; aminopeptidase N: pepN; dipeptidase D: pepD.
- NADP+ => NADPH. Isocitrate + NADP+ <=> 2-Oxoglutarate + CO2 + NADPH + H+ (R00267, EC 1.1.1.42). Catalysed by isocitrate dehydrogenase: GBK02_06595, GBK02_06600.
- Putrescine => Spermidine. S-Adenosylmethioninamine + Putrescine <=> 5'-Methylthioadenosine + Spermidine (R01920, EC 2.5.1.16). Catalysed by spermidine synthase: GBK02_08720, GBK02_13910, GBK02_16545.
- Cadaverine => Aminopropylcadaverine. S-Adenosylmethioninamine + Cadaverine <=> 5'-Methylthioadenosine + Aminopropylcadaverine (R08359, EC 2.5.1.16). Catalysed by spermidine synthase: GBK02_08720, GBK02_13910, GBK02_16545.

## Other genes on the map
- [EC:3.4.13.-]
- GBK02_05860: glutathione S-transferase

## Modules complete in this genome
- Glutathione biosynthesis, glutamate => glutathione (M00118)
